One subsystem of HOT1A3_Union_gapfill_model_SEED_model (wosnat/HOT1A3-model), a genome-scale metabolic model of an organism or community that the file does not name: 18 reactions and 15 genes.
The model file names no subsystems; reactions are grouped by the subsystem or pathway that their identifiers have in BiGG, VMH, KEGG or MetaCyc, so a group may be only a fragment of its pathway.

- Sterol + Lecithin <-> 2-Lysolecithin + Steryl ester in the cytosol_0. Phosphatidylcholine:sterol O-acyltransferase (EC 2.3.1.43), encoded by ACZ81_RS06670.
- H2O + 2-Lysolecithin <-> Carboxylic acid + H+ + Glycerophosphocholine in the cytosol_0. 1-Acyl-sn-glycero-3-phosphocholine acylhydrolase (EC 3.1.1.5), encoded by ACZ81_RS02100.
- H2O + L-1-Lysophosphatidylethanolamine <-> Carboxylic acid + Glycerophosphoethanolamine in the cytosol_0. L-2-Lysophosphatidylethanolamine aldehydohydrolase (EC 3.1.1.5), encoded by ACZ81_RS02100.
- H2O + Glycerophosphoethanolamine -> H+ + Glycerol-3-phosphate + Aminoethanol in the cytosol_0. sn-Glycero-3-phosphoethanolamine glycerophosphohydrolase (EC 3.1.4.2, 3.1.4.46), encoded by ACZ81_RS02170 or ACZ81_RS05940.
- FAD + H+ + Glycerol-3-phosphate <-> Glycerone-phosphate + FADH2 in the cytosol_0. sn-Glycerol-3-phosphate:(acceptor) 2-oxidoreductase (EC 1.1.5.3, 1.1.99.5), encoded by ACZ81_RS01025.
- NADP + Glycerol-3-phosphate <-> NADPH + H+ + Glycerone-phosphate in the cytosol_0. sn-Glycerol-3-phosphate:NADP+ 2-oxidoreductase (EC 1.1.1.94), encoded by ACZ81_RS02135.
- NAD + Glycerol-3-phosphate <-> NADH + H+ + Glycerone-phosphate in the cytosol_0. sn-Glycerol-3-phosphate:NAD+ 2-oxidoreductase (EC 1.1.1.8, 1.1.1.94), encoded by ACZ81_RS02135.
- Glycerone-phosphate + Acyl-CoA -> CoA + Acylglycerone phosphate in the cytosol_0. Acyl-CoA:glycerone-phosphate O-acyltransferase (EC 2.3.1.42), encoded by ACZ81_RS05305.
- Aminoethanol -> NH3 + Acetaldehyde in the cytosol_0. ethanolamine ammonia lyase acetaldehyde forming (EC 4.3.1.7), encoded by ACZ81_RS09180.
- H2O + Glycerophosphocholine -> H+ + Glycerol-3-phosphate + Choline in the cytosol_0. sn-Glycero-3-phosphocholine glycerophosphohydrolase (EC 3.1.4.2, 3.1.4.46), encoded by ACZ81_RS05940 or ACZ81_RS02170.
- 2 Phosphatidylglycerol <-> Glycerol + Cardiolipin in the cytosol_0. cardiolipin synthase (EC 2.7.8.-), encoded by ACZ81_RS00155.
- H+ + ps_BS -> CO2 + Phosphatidylethanolamine in the cytosol_0. Phsophatidyl-L-serine carboxy-lyase (EC 4.1.1.65), encoded by ACZ81_RS02180.
- S-Adenosyl-L-methionine + N-Methylethanolamine phosphate <-> S-Adenosyl-homocysteine + H+ + Phosphodimethylethanolamine in the cytosol_0. S Adenosyl L methionine methylethanolamine phosphate N methyltransferase (EC 2.1.1.103), encoded by ACZ81_RS02910 or ACZ81_RS03125.
- S-Adenosyl-L-methionine + Phosphoethanolamine <-> S-Adenosyl-homocysteine + H+ + N-Methylethanolamine phosphate in the cytosol_0. S-Adenosyl-L-methionine:ethanolamine-phosphate N-methyltransferase (EC 2.1.1.103), encoded by ACZ81_RS03125 or ACZ81_RS02910.
- S-Adenosyl-L-methionine + Phosphodimethylethanolamine <-> S-Adenosyl-homocysteine + H+ + Phosphocholine in the cytosol_0. S Adenosyl L methionine phosphodimethylethanolamine N methyltransferase (EC 2.1.1.103), encoded by ACZ81_RS03125 or ACZ81_RS02910.
- H2O + Serine phosphoethanolamine <-> L-Serine + H+ + Phosphoethanolamine in the cytosol_0. Serine-phosphoethanolamine ethanolaminephosphohydrolase (EC 3.1.4.13), encoded by ACZ81_RS02950.
- L-Serine + CDPethanolamine <-> CMP + H+ + Serine phosphoethanolamine in the cytosol_0. CDPethanolamine:L-serine ethanolaminephosphotransferase (EC 2.7.8.4), encoded by ACZ81_RS12875.
- CTP + Phosphoethanolamine -> PPi + CDPethanolamine in the cytosol_0. CTP:ethanolamine-phosphate cytidylyltransferase (EC 2.7.7.14), encoded by ACZ81_RS09325.

Subsystem: Glycerophospholipid metabolism